Path2Models BMID000000142053: Glycosphingolipid biosynthesis - ganglio series
Organism: Edwardsiella tarda (strain FL6-60)
2 reactions and 1 gene.
The model assigns no subsystems; reactions are grouped by the KEGG pathway of their KEGG reaction, so a group may be only a fragment of its pathway. Arrows are two-way because the pipeline did not curate directions.

1. (N-Acetylneuraminyl)-galactosylglucosylceramide N-acetylgalactosaminyltransferase (MNXR56880_i), EC 2.4.1.165, 2.4.1.92
   H(+) + UDP + beta-D-GalNAc-(1->4)-[alpha-Neu5Ac-(2->3)]-beta-D-Gal-(1->4)-beta-D-Glc-(1<->1')-Cer <-> UDP-N-acetyl-alpha-D-galactosamine + alpha-N-acetylneuraminyl-(2->3)-alpha-D-galactosyl-(1->4)-beta-D-glucosyl-(1<->1)-ceramide  (intracellular)
   Genes: ETAF_2352

2. N-Acetyl-D-galactosaminyl-(N-acetylneuraminyl)-D-galactosyl-D- glucosylceramide N-acetylhexosaminohydrolase (MNXR59672_i), EC 3.2.1.52
   H2O + beta-D-GalNAc-(1->4)-[alpha-Neu5Ac-(2->3)]-beta-D-Gal-(1->4)-beta-D-Glc-(1<->1')-Cer <-> N-acetyl-D-galactosamine + alpha-N-acetylneuraminyl-(2->3)-alpha-D-galactosyl-(1->4)-beta-D-glucosyl-(1<->1)-ceramide  (intracellular)
   Genes: ETAF_2352